trehalose degradation II (cytosolic) in an organism or community that the file does not name
Subsystem of SRR22360819_bin.20 (ParkinsonLab/Chicken_microbiome), a genome-scale metabolic model of an organism or community that the file does not name. It holds 3 reactions and 1 gene.

reaction | equation | compartment | EC | gene rule | PMID
rxn00216_c0: ATP:D-glucose 6-phosphotransferase | D-Glucose + ATP → H+ + ADP + D-glucose-6-phosphate | cytosol | 2.7.1.1, 2.7.1.2 | k141_127222_3877_4677 | -
rxn01169_c0: ATP:beta-D-glucose 6-phosphotransferase | beta-D-Glucose + ATP → H+ + ADP + beta-D-Glucose 6-phosphate | cytosol | 2.7.1.1, 2.7.1.2 | k141_127222_3877_4677 | -
rxn15249_c0: ATP:alpha-D-glucose 6-phosphotransferase | ATP + ALPHA-D-GLUCOSE → H+ + ADP + 6-O-phosphonato-alpha-D-glucopyranose | cytosol | 2.7.1.1, 2.7.1.2 | k141_127222_3877_4677 | -